# Glycerophospholipid metabolism - Mesorhizobium sp. ANAO-SY3R2
KEGG pathway mess00564
Organism: Mesorhizobium sp. ANAO-SY3R2 (Prokaryotes > Bacteria > Alphaproteobacteria > Mesorhizobium)
The steps and any description are KEGG's general ones. This genome's genes are matched to them by orthology.
Class: Metabolism > Lipid metabolism

Phosphatidylcholine (PC) biosynthesis, PE => PC (module M00091, complete in this genome):
1) Phosphatidylethanolamine => Phosphatidyl-N-methylethanolamine. S-Adenosyl-L-methionine + Phosphatidylethanolamine <=> S-Adenosyl-L-homocysteine + Phosphatidyl-N-methylethanolamine (R02056, EC 2.1.1.17). Catalysed by phosphatidylethanolamine/phosphatidyl-N-methylethanolamine N-methyltransferase: pmtA (ABSY17_23640).
2) Phosphatidyl-N-methylethanolamine => Phosphatidyl-N-dimethylethanolamine. S-Adenosyl-L-methionine + Phosphatidyl-N-methylethanolamine <=> S-Adenosyl-L-homocysteine + Phosphatidyl-N-dimethylethanolamine (R03424, EC 2.1.1.71). Catalysed by phosphatidylethanolamine/phosphatidyl-N-methylethanolamine N-methyltransferase: pmtA.
3) Phosphatidyl-N-dimethylethanolamine => Phosphatidylcholine. S-Adenosyl-L-methionine + Phosphatidyl-N-dimethylethanolamine <=> S-Adenosyl-L-homocysteine + Phosphatidylcholine (R01320, EC 2.1.1.71). Catalysed by phosphatidylethanolamine/phosphatidyl-N-methylethanolamine N-methyltransferase: pmtA.

Phosphatidylethanolamine (PE) biosynthesis, PA => PS => PE (module M00093, complete in this genome):
1) Phosphatidate => CDP-diacylglycerol. CTP + Phosphatidate <=> Diphosphate + CDP-diacylglycerol (R01799, EC 2.7.7.41). Catalysed by phosphatidate cytidylyltransferase: ABSY17_12540.
2) CDP-diacylglycerol => Phosphatidylserine. CDP-diacylglycerol + L-Serine <=> CMP + Phosphatidylserine (R01800, EC 2.7.8.8). Catalysed by CDP-diacylglycerol---serine O-phosphatidyltransferase: ABSY17_17630.
3) Phosphatidylserine => Phosphatidylethanolamine. Phosphatidylserine <=> Phosphatidylethanolamine + CO2 (R02055, EC 4.1.1.65). Catalysed by phosphatidylserine decarboxylase: ABSY17_17635.

Further reactions:
* 1,2-Diacyl-sn-glycerol => Phosphatidate. ATP + 1,2-Diacyl-sn-glycerol <=> ADP + Phosphatidate (R02240, EC 2.7.1.107). Catalysed by diacylglycerol kinase (ATP): ABSY17_12160.
* sn-Glycero-3-phosphocholine => sn-Glycerol 3-phosphate + Choline. sn-Glycero-3-phosphocholine + H2O <=> Choline + sn-Glycerol 3-phosphate (R01030, EC 3.1.4.46). Catalysed by glycerophosphoryl diester phosphodiesterase: ABSY17_14330.
* sn-Glycerol 3-phosphate <=> Glycerone phosphate. sn-Glycerol 3-phosphate + NAD+ <=> Glycerone phosphate + NADH + H+ (R00842, EC 1.1.1.94). Catalysed by glycerol-3-phosphate dehydrogenase (NAD(P)+): ABSY17_25095.
* 1-Acyl-sn-glycerol 3-phosphate => Phosphatidate. Phosphatidate + CoA <=> 1-Acyl-sn-glycerol 3-phosphate + Acyl-CoA (R02241, EC 2.3.1.51). Catalysed by 1-acyl-sn-glycerol-3-phosphate acyltransferase: ABSY17_06610.
* sn-Glycerol 3-phosphate <=> Glycerone phosphate. sn-Glycerol 3-phosphate + NADP+ <=> Glycerone phosphate + NADPH + H+ (R00844, EC 1.1.1.94). Catalysed by glycerol-3-phosphate dehydrogenase (NAD(P)+): ABSY17_25095.
* sn-Glycerol 3-phosphate <=> Glycerone phosphate. sn-Glycerol 3-phosphate + FAD <=> Glycerone phosphate + FADH2 (R00848, EC 1.1.5.3). Catalysed by glycerol-3-phosphate dehydrogenase: glpD (ABSY17_16925).
* sn-Glycerol 3-phosphate => 1-Acyl-sn-glycerol 3-phosphate. Acyl phosphate + sn-Glycerol 3-phosphate <=> 1-Acyl-sn-glycerol 3-phosphate + Orthophosphate (R12241, EC 2.3.1.275). Catalysed by acyl phosphate:glycerol-3-phosphate acyltransferase: plsY (ABSY17_12355).
* sn-Glycero-3-phosphoethanolamine => Ethanolamine + sn-Glycerol 3-phosphate. sn-Glycero-3-phosphoethanolamine + H2O <=> Ethanolamine + sn-Glycerol 3-phosphate (R01470, EC 3.1.4.46). Catalysed by glycerophosphoryl diester phosphodiesterase: ABSY17_14330.
* 2-Acyl-sn-glycero-3-phosphoethanolamine => Phosphatidylethanolamine. Acyl-[acyl-carrier protein] + 2-Acyl-sn-glycero-3-phosphoethanolamine <=> Acyl-carrier protein + Phosphatidylethanolamine (R04864, EC 2.3.1.40). Catalysed by acyl-[acyl-carrier-protein]-phospholipid O-acyltransferase / long-chain-fatty-acid--[acyl-carrier-protein] ligase: ABSY17_17625.
* CDP-diacylglycerol => Phosphatidylglycerophosphate. CDP-diacylglycerol + sn-Glycerol 3-phosphate <=> CMP + Phosphatidylglycerophosphate (R01801, EC 2.7.8.5). Catalysed by CDP-diacylglycerol---glycerol-3-phosphate 3-phosphatidyltransferase: pgsA (ABSY17_17430).
* Phosphatidylglycerol => Cardiolipin. 2 Phosphatidylglycerol <=> Cardiolipin + Glycerol (R07390, EC 2.7.8.-). Catalysed by cardiolipin synthase A/B: cls (ABSY17_24560).
* Phosphatidylglycerol => Cardiolipin. Phosphatidylglycerol + Phosphatidylethanolamine <=> Cardiolipin + Ethanolamine (R11062, EC 2.7.8.-). Catalysed by cardiolipin synthase C: family.
* CDP-diacylglycerol => Phosphatidylcholine. CDP-diacylglycerol + Choline <=> CMP + Phosphatidylcholine (R05794, EC 2.7.8.24). Catalysed by phosphatidylcholine synthase: pcsA (ABSY17_13215).

Other genes on the map:
* ABSY17_07735: alpha/beta hydrolase [K01048; EC 3.1.1.5]
* ABSY17_19535: phospholipase

Modules complete in this genome:
* Phosphatidylcholine (PC) biosynthesis, PE => PC (M00091)
* Phosphatidylethanolamine (PE) biosynthesis, PA => PS => PE (M00093)
